One subsystem of Alcanivorax-pacificus (paromita98/RECONSTRUCTION-OF-GENOME-SCALE-METABOLIC-MODEL), a genome-scale metabolic model of Isoalcanivorax pacificus: 3 reactions and 6 genes.

- H2O + ATP => Phosphate + H+ + ADP in the cytosol. ATP phosphohydrolase (protein-secreting) (EC 7.1.2.2, 3.6.3.14), encoded by NZ_CP004387_1_4090382_4088841 or NZ_CP004387_1_3966309_3965548.
- H2O [cytosol] + ATP [cytosol] + Maltose [extracellular space] => Phosphate [cytosol] + H+ [cytosol] + ADP [cytosol] + Maltose [cytosol]. Maltose-ABC transport (EC 3.6.3.18, 3.6.3.19, 3.A.1.1.-), encoded by NZ_CP004387_1_3121485_3120445 or NZ_CP004387_1_3666472_3668262 or NZ_CP004387_1_779925_781001.
- H2O [cytosol] + ATP [cytosol] + Amylotriose [extracellular space] => Phosphate [cytosol] + H+ [cytosol] + ADP [cytosol] + Amylotriose [cytosol]. ATP phosphohydrolase (disaccharide-importing) (EC 3.6.3.18, 7.5.2.2), encoded by NZ_CP004387_1_3081250_3082284 or NZ_CP004387_1_3121485_3120445 or NZ_CP004387_1_779925_781001.

Genes: NZ_CP004387_1_4090382_4088841, NZ_CP004387_1_3966309_3965548, NZ_CP004387_1_3121485_3120445, NZ_CP004387_1_3666472_3668262, NZ_CP004387_1_779925_781001, NZ_CP004387_1_3081250_3082284

Subsystem: EXC-STARCH-N27